One subsystem of AGORA2 Enterococcus faecium TX0133C, a genome-scale metabolic model of Enterococcus faecium TX0133C, version 2.01: 72 reactions and 55 genes.

reaction | equation | compartment | EC | gene rule | PMID
2,3-Cyclic UMP 3-nucleotidohydrolase | 2,3-cyclic UMP(1-) + H2O → 3-UMP(2-) + H+ | cytosol | 3.1.4.16 | HMPREF9527_RS07140 or WP_002297851.1 | -
2,3-Cyclic CMP 3-nucleotidohydrolase | 2,3-Cyclic CMP + H2O → 3-cmp + H+ | cytosol | 3.1.4.16 | WP_002297851.1 or HMPREF9527_RS07140 | -
2,3-Cyclic AMP 3-nucleotidohydrolase | 2,3-Cyclic AMP + H2O → 3-AMP(2-) + H+ | cytosol | 3.1.4.16 | HMPREF9527_RS07140 or WP_002297851.1 | -
2,3-Cyclic GMP 3-nucleotidohydrolase | 2,3-Cyclic GMP + H2O → 3-GMP + H+ | cytosol | 3.1.4.16 | HMPREF9527_RS07140 or WP_002297851.1 | -
Adenylate Kinase | AMP + ATP ⇌ 2 ADP | cytosol | 2.7.4.3 | 749525.3.1834_17.peg | -
Adentylate Kinase (GTP) | AMP + GTP ⇌ ADP + GDP | cytosol | 2.7.4.10, 2.7.4.4 | 749525.3.1834_17.peg | -
Adenylate Cyclase | ATP → 3,5-cyclic AMP(1-) + Diphosphate | cytosol | 4.6.1.1 | (E6A31_RS11670 [WP_002289849.1] or HMPREF9527_RS03280) or (E6A31_RS11670 [WP_002289849.1] or HMPREF9527_RS03280) | -
3, 5-Cyclic-Nucleotide Phosphodiesterase | 3,5-cyclic AMP(1-) + H2O → AMP + H+ | cytosol | 3.1.4.17, 3.1.4.53 | HMPREF9527_RS07135 | -
Adenosine Kinase | Adenosine + ATP → ADP + AMP + H+ | cytosol | 2.7.1.20, 2.7.1.74 | coaE [WP_002288324.1] or HMPREF9527_RS03730 | -
ADPribose Diphosphatase | ADPribose + H2O → AMP + 2 H+ + alpha-D-Ribose 5-phosphate | cytosol | 3.6.1.13 | WP_002323741.1 or HMPREF9527_RS06455 | -
3, 5-Bisphosphate Nucleotidase | H2O + adenosine 3,5-bismonophosphate(4-) → AMP + phosphate | cytosol | 3.1.3.7, 3.1.3.97 | - | -
3,5-Cyclic-nucleotide 5-nucleotidohydrolase | 3,5-Cyclic nucleotide + H2O ⇌ Nucleoside 5-phosphate | cytosol | - | HMPREF9527_RS07135 | -
ATPcytidine 5-Phosphotransferase | ATP + Cytidine → ADP + CMP + H+ | cytosol | 2.7.1.213, 2.7.1.48 | HMPREF9527_RS12445 or udk [WP_002289751.1] | -
cytidine kinase (GTP) | Cytidine + GTP → CMP + GDP + H+ | cytosol | 2.7.1.213, 2.7.1.48 | HMPREF9527_RS12445 or udk [WP_002289751.1] | -
Cytidylate Kinase (CMP) | ATP + CMP ⇌ ADP + CDP | cytosol | 2.7.4.14, 2.7.4.25 | HMPREF9527_RS05215 or WP_002303123.1 | -
adenylate kinase (CTP) | AMP + CTP ⇌ ADP + CDP | cytosol | - | 749525.3.1834_17.peg | -
Nucleoside-Diphosphate Kinase (ATP:CDP) | ATP + CDP ⇌ ADP + CTP | cytosol | 2.7.4.6 | HMPREF9527_RS00805 or WP_002321115.1 | -
ribonucleoside-triphosphate reductase (CTP) | CTP + Reduced thioredoxin → dCTP + H2O + Oxidized thioredoxin | cytosol | 1.17.4.2 | HMPREF9527_RS02530 | -
adenylate kinase (dCTP) | AMP + dCTP ⇌ ADP + dCDP | cytosol | - | 749525.3.1834_17.peg | -
Cytidylate Kinase (dCMP) | ATP + dCMP ⇌ ADP + dCDP | cytosol | 2.7.4.13, 2.7.4.14, 2.7.4.25 | HMPREF9527_RS05215 or WP_002303123.1 | -
Nucleoside-Diphosphate Kinase (ATP:dCDP) | ATP + dCDP ⇌ ADP + dCTP | cytosol | 2.7.4.6 | HMPREF9527_RS00805 or WP_002321115.1 | -
Ribonucleoside-Diphosphate Reductase (CDP) | CDP + Reduced thioredoxin → dCDP + H2O + Oxidized thioredoxin | cytosol | 1.17.4.1 | HMPREF9527_RS03235 and HMPREF9527_RS08485 and HMPREF9527_RS03230 | -
Deoxyadenosine Deaminase | 2-deoxyadenosine + H2O + H+ → Deoxyinosine + Ammonium | cytosol | 3.5.4.4 | E6A31_RS07725 [WP_002300943.1] | -
Deoxyadenosine Kinase | ATP + 2-deoxyadenosine → ADP + dAMP(2-) + H+ | cytosol | 2.7.1.145, 2.7.1.74, 2.7.1.76 | (HMPREF9527_RS00765 or HMPREF9527_RS13710 or HMPREF9527_RS11585) and (HMPREF9527_RS13710 or WP_002321109.1 or HMPREF9527_RS00765 or HMPREF9527_RS11585 or WP_002322895.1 or E6A31_RS01965 [WP_002321450.1]) | -
ATP:AMP Phosphotransferase Ec:2.7.4.11 | ATP + dAMP(2-) ⇌ ADP + dADP | cytosol | 2.7.4.11 | E6A31_RS00440 [WP_002288690.1] or HMPREF9527_RS08955 | -
adenylate kinase (dATP) | AMP + dATP ⇌ ADP + dADP | cytosol | - | 749525.3.1834_17.peg | -
guanylate kinase (GMPdATP) | dATP + GMP ⇌ dADP + GDP | cytosol | 2.7.4.8 | E6A31_RS06675 [WP_002295911.1] or HMPREF9527_RS10140 or WP_002287358.1 or HMPREF9527_RS14010 | -
Nucleoside-Diphosphate Kinase (ATP:dADP) | ATP + dADP ⇌ ADP + dATP | cytosol | 2.7.4.6 | HMPREF9527_RS00805 or WP_002321115.1 | -
Deoxyuridine Kinase (ATP:Deoxyuridine) | ATP + Deoxyuridine → ADP + dUMP + H+ | cytosol | 2.7.1.145, 2.7.1.21 | E6A31_RS10500 [WP_002289675.1] or HMPREF9527_RS06795 | -
Thymidylate Synthase | dUMP + 5,10-Methylenetetrahydrofolate → 7,8-Dihydrofolate + dTMP | cytosol | 2.1.1.45 | 749525.3.1051_20.peg | -
DTMP Kinase | ATP + dTMP → ADP + dTDP | cytosol | 2.7.4.12, 2.7.4.13, 2.7.4.9 | HMPREF9527_RS02570 or tmk [WP_002294039.1] | -
adenylate kinase (dTTP) | AMP + dTTP ⇌ ADP + dTDP | cytosol | - | 749525.3.1834_17.peg | -
Nucleoside-Diphosphate Kinase (ATP:dTDP) | ATP + dTDP ⇌ ADP + dTTP | cytosol | 2.7.4.6 | HMPREF9527_RS00805 or WP_002321115.1 | -
ATP:dUMP Phosphotransferase | ATP + dUMP ⇌ ADP + dUDP | cytosol | 3.2.1.18 | (HMPREF9527_RS14010 or WP_002287358.1 or HMPREF9527_RS10140 or E6A31_RS06675 [WP_002295911.1]) or tmk [WP_002294039.1] | -
adenylate kinase (dUTP) | AMP + dUTP ⇌ ADP + dUDP | cytosol | - | 749525.3.1834_17.peg | -
Nucleoside-Diphosphate Kinase (ATP:dUDP) | ATP + dUDP ⇌ ADP + dUTP | cytosol | 2.7.4.6 | HMPREF9527_RS00805 or WP_002321115.1 | -
Deoxyuridine Phosphorylase | Deoxyuridine + phosphate ⇌ 2-Deoxy-D-ribose 1-phosphate + uracil | cytosol | 2.4.2.1, 2.4.2.2, 2.4.2.3, 2.4.2.4 | (HMPREF9527_RS09110 or HMPREF9527_RS09105) or (HMPREF9527_RS09150 or E6A31_RS00245 [WP_002289207.1]) or (deoD [WP_002289197.1] or E6A31_RS00285 [WP_002289198.1]) | -
Guanosine ribohydrolase | Guanosine + H2O → Guanine + D-ribose | cytosol | 3.2.2.1 | WP_002296444.1 | -
Inosine hydrolase | H2O + Inosine → Hypoxanthine + D-ribose | cytosol | 3.2.2.8 | WP_002296444.1 or mutM [WP_002288323.1] | -
Nucleoside-Diphosphate Kinase (ATP:GDP) | ATP + GDP ⇌ ADP + GTP | cytosol | 2.7.4.6 | HMPREF9527_RS00805 or WP_002321115.1 | -
Nucleoside-Diphosphate Kinase (ATP:DIDP) | ATP + dIDP ⇌ ADP + dITP(4-) | cytosol | 2.7.4.6 | WP_002321115.1 | -
Nucleoside-Diphosphate Kinase (ATP:UDP) | ATP + UDP ⇌ ADP + UTP | cytosol | 2.7.4.6 | 749525.3.168_16.peg | -
CTP Synthase (NH3) | ATP + Ammonium + UTP → ADP + CTP + 2 H+ + phosphate | cytosol | 6.3.4.2 | HMPREF9527_RS02665 | -
UTPcytidine 5-phosphotransferase | Cytidine + UTP → CMP + H+ + UDP | cytosol | 2.7.1.48 | HMPREF9527_RS12445 or udk [WP_002289751.1] | -
ribonucleoside-triphosphate reductase (UTP) | Reduced thioredoxin + UTP → dUTP + H2O + Oxidized thioredoxin | cytosol | 1.17.4.2 | HMPREF9527_RS02530 | -
Uridine triphosphate:AMP phosphotransferase | AMP + UTP ⇌ ADP + UDP | cytosol | 2.7.4.10 | 749525.3.1834_17.peg | -
ATP:nucleoside-phosphate phosphotransferase | ATP + Nucleoside phosphate ⇌ ADP + Nucleoside diphosphate | cytosol | - | HMPREF9527_RS10140 or E6A31_RS06675 [WP_002295911.1] or HMPREF9527_RS14010 or WP_002287358.1 | -
3, 5-Cyclic-Nucleotide Phosphodiesterase | 3,5-cyclic GMP(1-) + H2O → GMP + H+ | cytosol | 3.1.4.17, 3.1.4.35 | HMPREF9527_RS07135 | -
Guanylate Kinase (GMP:ATP) | ATP + GMP ⇌ ADP + GDP | cytosol | 2.7.4.8 | (WP_002287358.1 or HMPREF9527_RS14010 or HMPREF9527_RS10140 or E6A31_RS06675 [WP_002295911.1]) or (E6A31_RS06675 [WP_002295911.1] or HMPREF9527_RS10140 or WP_002287358.1 or HMPREF9527_RS14010) | -
GMP Reductase | GMP + 2 H+ + NADPH → IMP + NADP+ + Ammonium | cytosol | 1.7.1.7 | 749525.3.275.peg | -
Adenylosuccinate Synthase | L-aspartate + GTP + IMP → N6-(1,2-Dicarboxyethyl)-AMP + GDP + 2 H+ + phosphate | cytosol | 6.3.4.4 | 749525.3.1920.peg | -
IMP Dehydrogenase | H2O + IMP + NAD+ → H+ + NADH + Xanthosine 5-phosphate | cytosol | 1.1.1.205 | 749525.3.1878_19.peg | -
GMP Synthase | ATP + L-glutamine + H2O + Xanthosine 5-phosphate → AMP + L-glutamate + GMP + 2 H+ + Diphosphate | cytosol | 6.3.5.2 | 749525.3.1972_17.peg | -
Purine-Nucleoside Phosphorylase (Adenosine) | Adenosine + phosphate ⇌ Adenine + alpha-D-Ribose 1-phosphate | cytosol | 2.4.2.1 | (HMPREF9527_RS09105 or HMPREF9527_RS09110) or (E6A31_RS00285 [WP_002289198.1] or deoD [WP_002289197.1]) | -
adenine deaminase | Adenine + H2O + H+ → Hypoxanthine + Ammonium | cytosol | 3.5.4.2 | HMPREF9527_RS00220 or ade [WP_002286185.1] | -
Purine-Nucleoside Phosphorylase (Xanthosine) | phosphate + xanthosine ⇌ alpha-D-Ribose 1-phosphate + Xanthine | cytosol | 2.4.2.-, 2.4.2.1 | (HMPREF9527_RS09110 or HMPREF9527_RS09105) or (E6A31_RS00285 [WP_002289198.1] or deoD [WP_002289197.1]) | -
Ribonucleoside-Diphosphate Reductase (ADP) | ADP + Reduced thioredoxin → dADP + H2O + Oxidized thioredoxin | cytosol | 1.17.4.1 | HMPREF9527_RS03235 and HMPREF9527_RS03230 and HMPREF9527_RS08485 | -
Ribonucleoside-Diphosphate Reductase (GDP) | GDP + Reduced thioredoxin → dGDP + H2O + Oxidized thioredoxin | cytosol | 1.17.4.1 | HMPREF9527_RS03235 and HMPREF9527_RS03230 and HMPREF9527_RS08485 | -
adenylate kinase (dGTP) | AMP + dGTP ⇌ ADP + dGDP | cytosol | - | 749525.3.1834_17.peg | -
Deoxyguanylate Kinase (dGMP:ATP) | ATP + dGMP ⇌ ADP + dGDP | cytosol | 2.7.4.12, 2.7.4.13, 2.7.4.8 | (WP_002287358.1 or HMPREF9527_RS14010 or HMPREF9527_RS10140 or E6A31_RS06675 [WP_002295911.1]) or (E6A31_RS06675 [WP_002295911.1] or HMPREF9527_RS10140 or WP_002287358.1 or HMPREF9527_RS14010) | -
Nucleoside-Diphosphate Kinase (ATP:dGDP) | ATP + dGDP ⇌ ADP + dGTP | cytosol | 2.7.4.6 | HMPREF9527_RS00805 or WP_002321115.1 | -
Nucleoside triphosphate tripolyhydrolase | dGTP + H2O → Deoxyguanosine + triphosphate(5-) | cytosol | 3.1.5.1 | HMPREF9527_RS13150 | -
ATP:Deoxyguanosine 5-Phosphotransferase | ATP + Deoxyguanosine → ADP + dGMP + H+ | cytosol | 2.7.1.113 | ((E6A31_RS01965 [WP_002321450.1] or HMPREF9527_RS11585 or WP_002322895.1 or HMPREF9527_RS00765 or WP_002321109.1 or HMPREF9527_RS13710) and (HMPREF9527_RS11585 or HMPREF9527_RS00765 or HMPREF9527_RS13710)) or (HMPREF9527_RS13710 or HMPREF9527_RS00765 or HMPREF9527_RS11585) | -
adenylate kinase (Inorganic triphosphate) | AMP + triphosphate(5-) ⇌ ADP + Diphosphate | cytosol | 2.7.4.3 | HMPREF9527_RS08955 or E6A31_RS00440 [WP_002288690.1] | -
Ribonucleoside-Diphosphate Reductase (UDP) | Reduced thioredoxin + UDP → dUDP + H2O + Oxidized thioredoxin | cytosol | 1.17.4.1 | HMPREF9527_RS08485 and HMPREF9527_RS03230 and HMPREF9527_RS03235 | -
ribonucleoside-triphosphate reductase (ATP) | ATP + Reduced thioredoxin → dATP + H2O + Oxidized thioredoxin | cytosol | 1.17.4.2 | HMPREF9527_RS02530 | -
ribonucleoside-triphosphate reductase (GTP) | GTP + Reduced thioredoxin → dGTP + H2O + Oxidized thioredoxin | cytosol | 1.17.4.2 | HMPREF9527_RS02530 | -
Thymidine Kinase (ATP:Thymidine) | ATP + Thymidine → ADP + dTMP + H+ | cytosol | 2.7.1.145, 2.7.1.21 | HMPREF9527_RS06795 or E6A31_RS10500 [WP_002289675.1] | -
UMP Kinase | ATP + UMP ⇌ ADP + UDP | cytosol | 2.7.4.14, 2.7.4.22, 2.7.4.4 | (E6A31_RS00440 [WP_002288690.1] or HMPREF9527_RS08955) or (HMPREF9527_RS14010 or WP_002287358.1 or E6A31_RS06675 [WP_002295911.1] or HMPREF9527_RS10140) | -
Xanthosine hydrolase | H2O + xanthosine → D-ribose + Xanthine | cytosol | 3.2.2.8 | WP_002296444.1 | -
ITPcytidine 5-phosphotransferase | Cytidine + ITP(3-) → CMP + H+ + IDP(3-) | cytosol | 2.7.4.14 | HMPREF9527_RS05215 or WP_002303123.1 | -
Nucleoside-Diphosphate Kinase (ATP:IDP) | ATP + IDP(3-) ⇌ ADP + ITP(3-) | cytosol | 2.7.4.6 | HMPREF9527_RS00805 or WP_002321115.1 | -

Genes: HMPREF9527_RS07140, WP_002297851.1, HMPREF9527_RS00220, ade, 749525.3.1834_17.peg, HMPREF9527_RS08955, E6A31_RS00440, E6A31_RS11670, HMPREF9527_RS03280, coaE, HMPREF9527_RS03730, WP_002323741.1, HMPREF9527_RS06455, 749525.3.1920.peg, HMPREF9527_RS07135, HMPREF9527_RS02665, HMPREF9527_RS12445, udk, HMPREF9527_RS05215, WP_002303123.1, E6A31_RS07725, HMPREF9527_RS00765, HMPREF9527_RS13710, HMPREF9527_RS11585, WP_002321109.1, WP_002322895.1, E6A31_RS01965, WP_002287358.1, HMPREF9527_RS14010, HMPREF9527_RS10140, E6A31_RS06675, HMPREF9527_RS02570, tmk, E6A31_RS10500, HMPREF9527_RS06795, HMPREF9527_RS09110, HMPREF9527_RS09105, HMPREF9527_RS09150, E6A31_RS00245, deoD, E6A31_RS00285, 749525.3.275.peg, 749525.3.1972_17.peg, WP_002296444.1, 749525.3.1878_19.peg, mutM, HMPREF9527_RS00805, WP_002321115.1, 749525.3.168_16.peg, HMPREF9527_RS13150, HMPREF9527_RS03235, HMPREF9527_RS03230, HMPREF9527_RS08485, HMPREF9527_RS02530, 749525.3.1051_20.peg

Subsystem: Nucleotide interconversion